# De Novo Triacylglycerol Biosynthesis TG(14:1(9Z)/14:1(9Z)/22:4(7Z,10Z,13Z,16Z)) (SMP0073109, PW074125)

Organism: Bos taurus
Category: Metabolic

## Description
A triglyceride (TG, triacylglycerol, TAG, or triacylglyceride) is an ester derived from glycerol and three fatty acids. Triglycerides are the main constituents of body fat in humans and other animals, as well as vegetable fat. They are also present in the blood to enable the bidirectional transference of adipose fat and blood glucose from the liver, and are a major component of human skin oils (Wikipedia). De novo biosynthesis of triglycerides is also known as the phosphatidic acid pathway, and it is mainly associated with the liver and adipose tissue. All membrane-localized enzymes are coloured dark green in the image. First, dihydroxyacetone phosphate (or glycerone phosphate) from glycolysis is used by the cytosolic enzyme glycerol-3-phosphate dehydrogenase [NAD(+)] to synthesize sn-glycerol 3-phosphate. Second, the mitochondrial outer membrane enzyme glycerol-3-phosphate acyltransferase esterifies an acyl-group to the sn-1 position of sn-glycerol 3-phosphate to form 1-acyl-sn-glycerol 3-phosphate (lysophosphatidic acid or LPA). The next three steps are localized to the endoplasmic reticulum membrane. The enzyme 1-acyl-sn-glycerol-3-phosphate acyltransferase converts LPA into phosphatidic acid (1,2-diacyl-sn-glycerol 3-phosphate) by esterifying an acyl-group to the sn-2 position of the glycerol backbone. Next, magnesium-dependent phosphatidate phosphatase catalyzes the conversion of phosphatidic acid into diacylglycerol. Last, the enzyme diacylglycerol O-acyltransferase synthesizes triacylglycerol from diacylglycerol and a fatty acyl-CoA.

## Proteins
Glycerol-3-phosphate dehydrogenase [NAD(+)], cytoplasmic (GPD1, Q5EA88); Dihydroxyacetone phosphate acyltransferase (GNPAT, A4IF87); Lipin 1 (LPIN1, E1BPE8); Diacylglycerol O-acyltransferase 1 (DGAT1, Q8MK44); 1-acyl-sn-glycerol-3-phosphate acyltransferase alpha (AGPAT1, Q95JH2)

## Metabolites
Adrenoyl-CoA; Coenzyme A; DG(14:1(9Z)/14:1(9Z)/0:0); Dihydroxyacetone phosphate; Glycerol 3-phosphate; Hydrogen Ion; LPA(14:1(9Z)/0:0); Myristoleoyl-CoA; NAD; NADH; PA(14:1(9Z)/14:1(9Z)); Phosphate; TG(14:1(9Z)/14:1(9Z)/22:4(7Z,10Z,13Z,16Z)); Water

## Steps
1. NADH + Dihydroxyacetone phosphate + Hydrogen Ion => NAD + Glycerol 3-phosphate; catalysed by Glycerol-3-phosphate dehydrogenase [NAD(+)], cytoplasmic (GPD1)
2. Myristoleoyl-CoA + Glycerol 3-phosphate => Coenzyme A + LPA(14:1(9Z)/0:0); catalysed by Dihydroxyacetone phosphate acyltransferase (GNPAT)
3. Transport: LPA(14:1(9Z)/0:0) [Mitochondrial Outer Membrane] => LPA(14:1(9Z)/0:0) [Endoplasmic Reticulum Membrane]
4. Myristoleoyl-CoA + LPA(14:1(9Z)/0:0) => Coenzyme A + PA(14:1(9Z)/14:1(9Z)); catalysed by 1-acyl-sn-glycerol-3-phosphate acyltransferase alpha (AGPAT1)
5. Water + PA(14:1(9Z)/14:1(9Z)) => DG(14:1(9Z)/14:1(9Z)/0:0) + Phosphate; catalysed by Lipin 1 (LPIN1)
6. DG(14:1(9Z)/14:1(9Z)/0:0) + Adrenoyl-CoA => Coenzyme A + TG(14:1(9Z)/14:1(9Z)/22:4(7Z,10Z,13Z,16Z)); catalysed by Diacylglycerol O-acyltransferase 1 (DGAT1)

## Linked pathways
Glycolysis via Dihydroxyacetone phosphate